One subsystem of 2702.157 (emmamglass/bacterialvaginosis_interactions), a genome-scale metabolic model of Gardnerella vaginalis: 4 reactions and 6 genes.
The model file names no subsystems; reactions are grouped by the subsystem or pathway that their identifiers have in BiGG, VMH, KEGG or MetaCyc, so a group may be only a fragment of its pathway.
Gene identifiers with a prefix, such as clj:CLJU_c08770, appear to be sequence matches in KEGG and can belong to other species.

1. Phosphatidylglycerol:Membrane-Derived-Oligosaccharide-D-Glucose Glycerophosphotransferase, EC 2.7.8.20
   Phosphatidylglycerol + Diglucosyl-diacylglycerol <=> Glycerophosphoglycoglycerolipid + 1,2-Diacyl-sn-glycerol  (cytosol)
   Genes: clj:CLJU_c08770

2. ATP:1,2-diacylglycerol 3-phosphotransferase, EC 2.7.1.107
   ATP + 1,2-Diacyl-sn-glycerol <=> ADP + H+ + 1,2-diacyl-sn-glycerol 3-phosphate  (cytosol)
   Genes: apr:Apre_0330 or bado:BBMN23_0398

3. UDPglucose:1,2-diacylglycerol 3-D-glucosyltransferase, EC 2.4.1.157, 2.4.1.336
   UDP-glucose + 1,2-Diacyl-sn-glycerol <=> Glcbeta1->3acyl2Gro + UDP  (cytosol)
   Genes: gva:HMPREF0424_1138

4. Sn-Glycerol-3-Phosphate Phosphohydrolase, EC 3.1.3.21
   Glycerol-3-phosphate + H2O => Glycerol + Phosphate  (cytosol)
   Genes: gom:D7316_01316 or gva:HMPREF0424_0678

Subsystem: Glycerolipid metabolism